Published model iMM1415: Purine synthesis
Organism: Mus musculus
1 reaction and 1 gene.
The model file names no subsystems; reactions are grouped by the subsystem or pathway that their identifiers have in BiGG, VMH, KEGG or MetaCyc, so a group may be only a fragment of its pathway.

reaction | equation | compartment | EC | gene rule | PMID
PRASCS | 5-amino-1-(5-phospho-D-ribosyl)imidazole-4-carboxylate + L-Aspartate + ATP C10H12N5O13P3 <-> (S)-2-[5-Amino-1-(5-phospho-D-ribosyl)imidazole-4-carboxamido]succinate + ADP C10H12N5O10P2 + H+ + Phosphate | cytosol | - | Paics | -